workspace (SysBioChalmers/LiverCellMetabolismSimulation): Arginine and proline metabolism
Organism: Homo sapiens
98 reactions and 64 genes.

- citrulline + Pi ⇌ carbamoyl-phosphate + ornithine in the mitochondrion. HMR_3809 (EC 2.1.3.3), encoded by OTC.
- AKG + ornithine ⇌ glutamate + L-glutamate 5-semialdehyde in the mitochondrion. HMR_3807 (EC 2.6.1.13), encoded by OAT.
- glutamate + H+ + NADH ⇌ H2O + L-glutamate 5-semialdehyde + NAD+ in the mitochondrion. HMR_3806 (EC 1.5.1.12), encoded by ALDH4A1.
- 1-pyrroline-5-carboxylate + H2O ⇌ L-glutamate 5-semialdehyde in the mitochondrion. HMR_3820 (EC 1.5.1.12), encoded by ALDH4A1.
- ATP + glutamate → ADP + glutamyl-5-phosphate in the mitochondrion. HMR_3895 (EC 2.7.2.11), encoded by ALDH18A1.
- glutamyl-5-phosphate + H+ + NADPH → L-glutamate 5-semialdehyde + NADP+ + Pi in the mitochondrion. HMR_3897 (EC 1.2.1.41), encoded by ALDH18A1.
- acetyl-CoA + glutamate → CoA + N-acetyl-L-glutamate in the mitochondrion. HMR_8416, encoded by NAGS.
- arginine + H2O → ornithine + urea in the cytosol. HMR_3816 (EC 3.5.3.1), encoded by ARG2 or ARG1.
- ornithine → CO2 + putrescine in the cytosol. HMR_4212 (EC 4.1.1.17), encoded by ODC1.
- putrescine + S-adenosylmethioninamine → 5-methylthioadenosine + H+ + spermidine in the cytosol. HMR_4075 (EC 2.5.1.16), encoded by SRM.
- 5-methylthioadenosine + Pi → adenine + methylthioribose-1p in the cytosol. HMR_5384 (EC 2.4.2.28), encoded by MTAP.
- S-adenosylmethioninamine + spermidine → 5-methylthioadenosine + H+ + spermine in the cytosol. HMR_4077 (EC 2.5.1.16, 2.5.1.22), encoded by SMS or SRM.
- CoA + N1-acetylspermine ⇌ acetyl-CoA + spermine in the cytosol. HMR_6929 (EC 2.3.1.57), encoded by SAT1 or SAT2.
- CoA + N1-acetylspermidine ⇌ acetyl-CoA + spermidine in the cytosol. HMR_6938 (EC 2.3.1.57), encoded by SAT1 or SAT2.
- CoA + N8-acetylspermidine ⇌ acetyl-CoA + spermidine in the cytosol. HMR_6940, no gene assigned.
- CoA + N1,N12-diacetylspermine ⇌ acetyl-CoA + N1-acetylspermine in the cytosol. HMR_6956, no gene assigned.
- CoA + N1,N8-diacetylspermidine ⇌ acetyl-CoA + N1-acetylspermidine in the cytosol. HMR_6960, no gene assigned.
- acetyl-CoA + putrescine → CoA + N-acetylputrescine in the cytosol. HMR_8603 (EC 2.3.1.57), encoded by SAT1 or SAT2.
- H2O + N-acetylputrescine + O2 → H2O2 + N4-acetylaminobutanal + NH3 in the cytosol. HMR_8604 (EC 1.4.3.4), encoded by AOC1 or MAOB or AOC3 or AOC2 or MAOA.
- H2O + N4-acetylaminobutanal + NAD+ → 4-acetamidobutanoate + H+ + NADH in the cytosol. HMR_8605 (EC 1.2.1.3), encoded by ALDH3A2 or ALDH2 or ALDH1B1 or ALDH9A1 or ALDH7A1.
- H2O + N1-acetylspermidine + O2 → acetamidopropanal + H2O2 + putrescine in the cytosol. HMR_6961 (EC 1.5.3.13, 1.5.3.16), encoded by SMOX or PAOX.
- H2O + O2 + putrescine → 4-aminobutanal + H2O2 + NH3 in the cytosol. HMR_8606 (EC 1.4.3.22), encoded by AOC1 or AOC2.
- H2O + N1-acetylspermine + O2 → acetamidopropanal + H2O2 + spermidine in the cytosol. HMR_6958 (EC 1.5.3.13, 1.5.3.16), encoded by SMOX or PAOX.
- H2O + O2 + spermidine → H2O2 + NH3 + spermidine monoaldehyde 1 in the cytosol. HMR_6941 (EC 1.4.3.6, 1.4.3.21, 1.4.3.22), encoded by AOC1 or AOC3 or AOC2.
- H2O + O2 + spermidine monoaldehyde 1 → H2O2 + NH3 + spermidine dialdehyde in the cytosol. HMR_6947 (EC 1.4.3.6, 1.4.3.21, 1.4.3.22), encoded by AOC1 or AOC3 or AOC2.
- H2O + NAD+ + spermidine monoaldehyde 1 → H+ + NADH + putreanine in the cytosol. HMR_6953 (EC 1.2.1.-), encoded by FAR2 or ALDH8A1 or FAR1.
- H2O + O2 + spermidine → H2O2 + NH3 + spermidine monoaldehyde 2 in the cytosol. HMR_6944 (EC 1.4.3.6, 1.4.3.21, 1.4.3.22), encoded by AOC1 or AOC3 or AOC2.
- H2O + O2 + spermidine monoaldehyde 2 → H2O2 + NH3 + spermidine dialdehyde in the cytosol. HMR_6950 (EC 1.4.3.6, 1.4.3.21, 1.4.3.22), encoded by AOC1 or AOC3 or AOC2.
- H2O + NAD+ + spermidine monoaldehyde 2 → H+ + isoputreanine + NADH in the cytosol. HMR_6954 (EC 1.2.1.-), encoded by FAR2 or ALDH8A1 or FAR1.
- dehydrospermidine + H+ + NADH ⇌ NAD+ + spermidine in the cytosol. HMR_6965 (EC 2.5.1.46), encoded by DHPS.
- 1,3-diaminopropane + deoxyhypusine ⇌ lysine + spermidine in the cytosol. HMR_6967 (EC 2.5.1.46), encoded by DHPS.
- H2O + O2 + spermine → H2O2 + NH3 + spermine monoaldehyde in the cytosol. HMR_6931 (EC 1.4.3.6, 1.4.3.21, 1.4.3.22), encoded by AOC1 or AOC3 or AOC2.
- H2O + O2 + spermine monoaldehyde → H2O2 + NH3 + spermine dialdehyde in the cytosol. HMR_6934 (EC 1.4.3.6, 1.4.3.21, 1.4.3.22), encoded by AOC1 or AOC3 or AOC2.
- H+ + NADH + spermic acid 1 ⇌ H2O + NAD+ + spermine monoaldehyde in the cytosol. HMR_6973 (EC 1.2.1.-), encoded by FAR2 or ALDH8A1 or FAR1.
- H2O + N-acetylornithine ⇌ acetate + ornithine in the cytosol. HMR_8425 (EC 3.5.1.14), encoded by ABHD14A-ACY1 or ACY1.
- arginine + H2O → citrulline + NH3 in the cytosol. HMR_3832 (EC 3.5.3.6), no gene assigned.
- CO2 + H2O → H+ + HCO3- in the mitochondrion. HMR_3956 (EC 4.2.1.1), encoded by CA5B or CA5A.
- H+ + SAM → CO2 + S-adenosylmethioninamine in the cytosol. HMR_4073 (EC 4.1.1.50), encoded by AMD1.
- arginine + H+ + NADPH + O2 ⇌ H2O + N-(omega)-hydroxyarginine + NADP+ in the cytosol. HMR_4190 (EC 1.14.13.39), encoded by NOS2 or NOS1 or NOS3 or ENSG00000167494 or ENSG00000264216.
- H+ + 2 N-(omega)-hydroxyarginine + NADPH + 2 O2 → 2 citrulline + 2 H2O + NADP+ + 2 NO in the cytosol. HMR_3993 (EC 1.14.13.39), encoded by NOS2 or NOS1 or NOS3 or ENSG00000167494 or ENSG00000264216.
- arginine → agmatine + CO2 in the mitochondrion. HMR_4191 (EC 4.1.1.19), encoded by AZIN2.
- agmatine + H2O → putrescine + urea in the mitochondrion. HMR_4424 (EC 3.5.3.11), encoded by AGMAT.
- ornithine → CO2 + putrescine in the compartment s. L-Ornithine Carboxy-Lyase (Putrescine-Forming) (EC 4.1.1.17), encoded by ODC1.
- H2O + O2 + putrescine → 4-aminobutanal + H2O2 + NH3 in the compartment s. HMR_4423 (EC 1.4.3.10, 1.4.3.6), encoded by AOC1 or AOC3 or AOC2.
- creatine + SAH ⇌ guanidinoacetate + SAM in the cytosol. HMR_4583 (EC 2.1.1.2), encoded by GAMT.
- H2O + O2 + spermine → H2O2 + NH3 + spermine monoaldehyde in the compartment s. HMR_6932 (EC 1.4.3.6, 1.4.3.21, 1.4.3.22), encoded by AOC1 or AOC3 or AOC2.
- H2O + O2 + spermine monoaldehyde → H2O2 + NH3 + spermine dialdehyde in the compartment s. HMR_6935 (EC 1.4.3.6, 1.4.3.21, 1.4.3.22), encoded by AOC1 or AOC3 or AOC2.
- H2O + O2 + spermidine → H2O2 + NH3 + spermidine monoaldehyde 1 in the compartment s. HMR_6942 (EC 1.4.3.6, 1.4.3.21, 1.4.3.22), encoded by AOC1 or AOC3 or AOC2.
- H2O + O2 + spermidine monoaldehyde 1 → H2O2 + NH3 + spermidine dialdehyde in the compartment s. HMR_6948 (EC 1.4.3.6, 1.4.3.21, 1.4.3.22), encoded by AOC1 or AOC3 or AOC2.
- H2O + O2 + spermidine → H2O2 + NH3 + spermidine monoaldehyde 2 in the compartment s. HMR_6945 (EC 1.4.3.6, 1.4.3.21, 1.4.3.22), encoded by AOC1 or AOC3 or AOC2.
- H2O + O2 + spermidine monoaldehyde 2 → H2O2 + NH3 + spermidine dialdehyde in the compartment s. HMR_6951 (EC 1.4.3.6, 1.4.3.21, 1.4.3.22), encoded by AOC1 or AOC3 or AOC2.
- 1-pyrroline + H2O ⇌ 4-aminobutanal in the mitochondrion. HMR_6955 (EC 2.6.1.82), no gene assigned.
- 4-aminobutanal + H2O + NADP+ → 4-aminobutyrate + H+ + NADPH in the mitochondrion. HMR_4605 (EC 1.2.1.3), encoded by ALDH3A2 or ALDH2 or ALDH1B1 or ALDH9A1 or ALDH7A1.
- CoA + N1,N12-diacetylspermine ⇌ acetyl-CoA + N1-acetylspermine in the compartment p. HMR_6957, no gene assigned.
- CoA + N1-acetylspermine ⇌ acetyl-CoA + spermine in the compartment p. HMR_6930 (EC 2.3.1.57), encoded by SAT1 or SAT2.
- CoA + N1-acetylspermidine ⇌ acetyl-CoA + spermidine in the compartment p. HMR_6939 (EC 2.3.1.57), encoded by SAT1 or SAT2.
- H2O + O2 + spermidine → H2O2 + NH3 + spermidine monoaldehyde 1 in the compartment p. HMR_6943 (EC 1.4.3.6, 1.4.3.21, 1.4.3.22), encoded by AOC1 or AOC3 or AOC2.
- H2O + O2 + spermidine monoaldehyde 1 → H2O2 + NH3 + spermidine dialdehyde in the compartment p. HMR_6949 (EC 1.4.3.6, 1.4.3.21, 1.4.3.22), encoded by AOC1 or AOC3 or AOC2.
- H2O + O2 + spermidine → H2O2 + NH3 + spermidine monoaldehyde 2 in the compartment p. HMR_6946 (EC 1.4.3.6, 1.4.3.21, 1.4.3.22), encoded by AOC1 or AOC3 or AOC2.
- H2O + O2 + spermidine monoaldehyde 2 → H2O2 + NH3 + spermidine dialdehyde in the compartment p. HMR_6952 (EC 1.4.3.6, 1.4.3.21, 1.4.3.22), encoded by AOC1 or AOC3 or AOC2.
- H2O + O2 + spermine → H2O2 + NH3 + spermine monoaldehyde in the compartment p. HMR_6933 (EC 1.4.3.6, 1.4.3.21, 1.4.3.22), encoded by AOC1 or AOC3 or AOC2.
- H2O + O2 + spermine monoaldehyde → H2O2 + NH3 + spermine dialdehyde in the compartment p. HMR_6936 (EC 1.4.3.6, 1.4.3.21, 1.4.3.22), encoded by AOC1 or AOC3 or AOC2.
- H2O + N1-acetylspermine + O2 → acetamidopropanal + H2O2 + spermidine in the compartment p. HMR_6959 (EC 1.5.3.13, 1.5.3.16), encoded by SMOX or PAOX.
- H2O + N1,N12-diacetylspermine + O2 → acetamidopropanal + H2O2 + N1-acetylspermidine in the cytosol. HMR_6963 (EC 1.5.3.13, 1.5.3.16), encoded by SMOX or PAOX.
- H2O + N1,N12-diacetylspermine + O2 → acetamidopropanal + H2O2 + N1-acetylspermidine in the compartment p. HMR_6964 (EC 1.5.3.13, 1.5.3.16), encoded by SMOX or PAOX.
- H2O + N1-acetylspermidine + O2 → acetamidopropanal + H2O2 + putrescine in the compartment p. HMR_6962 (EC 1.5.3.13, 1.5.3.16), encoded by SMOX or PAOX.
- 1,3-diaminopropane + 1-pyrroline ⇌ dehydrospermidine in the cytosol. HMR_6966 (EC 2.5.1.46), encoded by DHPS.
- arginine + H2O → ornithine + urea in the mitochondrion. HMR_8426 (EC 3.5.3.1), encoded by ARG2 or ARG1.
- ADP + creatine-phosphate + 2 H+ ⇌ ATP + creatine in the mitochondrion. HMR_8427 (EC 2.7.3.2), encoded by CKM or CKMT2 or CKB or CKMT1A or CKMT1B.
- creatine-phosphate + 2 H+ → creatinine + Pi in the cytosol. HMR_8431, no gene assigned.
- FAD + sarcosine + THF → 5,10-methylene-THF + FADH2 + glycine in the mitochondrion. HMR_8432 (EC 1.5.8.3), encoded by SARDH.
- 4-methylthio-2-oxobutanoic acid + glutamine + 2 H+ → glutamate + methionine in the cytosol. HMR_8607, no gene assigned.
- D-proline + O2 → 1-pyrroline-2-carboxylate + H2O2 in the cytosol. HMR_8608 (EC 1.4.3.3), encoded by DAO.
- 1-pyrroline-5-carboxylate + H2O ⇌ L-glutamate 5-semialdehyde in the cytosol. HMR_3819 (EC 1.5.1.12), encoded by ALDH4A1.
- 1-pyrroline-5-carboxylate + H+ + NADPH → NADP+ + proline in the cytosol. HMR_3833 (EC 1.5.1.2), encoded by PYCR3 or PYCR2 or PYCR1 or LEFTY1.
- AKG + O2 + proline → CO2 + succinate + trans-4-hydroxy-L-proline in the cytosol. HMR_4776 (EC 1.14.11.2), encoded by P4HA2 or P4HA1 or P4HA3.
- NAD+ + trans-4-hydroxy-L-proline → H+ + L-1-pyrroline-3-hydroxy-5-carboxylate + NADH in the cytosol. HMR_4778 (EC 1.5.1.2), encoded by PYCR3 or PYCR2 or PYCR1 or LEFTY1.
- NADP+ + trans-4-hydroxy-L-proline → H+ + L-1-pyrroline-3-hydroxy-5-carboxylate + NADPH in the cytosol. HMR_4780 (EC 1.5.1.2), encoded by PYCR3 or PYCR2 or PYCR1 or LEFTY1.
- 2 H+ + O2 + trans-4-hydroxy-L-proline → 2 H2O + L-1-pyrroline-3-hydroxy-5-carboxylate in the cytosol. HMR 4782 (EC 1.5.99.-), no gene assigned.
- FAD + proline → 1-pyrroline-5-carboxylate + FADH2 in the cytosol. HMR_8610 (EC 1.5.99.8), encoded by PRODH2.
- 1-pyrroline-5-carboxylate + H+ + NADH → NAD+ + proline in the cytosol. HMR_3835 (EC 1.5.1.2), encoded by PYCR3 or PYCR2 or PYCR1 or LEFTY1.
- 1-pyrroline-5-carboxylate + H+ + NADH → NAD+ + proline in the mitochondrion. HMR_3837 (EC 1.5.1.2), encoded by PYCR3 or PYCR2 or PYCR1 or LEFTY1.
- 1-pyrroline-5-carboxylate + ubiquinol ⇌ proline + ubiquinone in the mitochondrion. HMR_3838 (EC 1.5.99.8), encoded by PRODH or PRODH2.
- AKG + O2 + proline → CO2 + succinate + trans-4-hydroxy-L-proline in the mitochondrion. L-Proline, 2-Oxoglutarate:Oxygen Oxidoreductase (4-Hydroxylating) (EC 1.14.11.2), encoded by P4HA2 or P4HA1 or P4HA3.
- NAD+ + trans-4-hydroxy-L-proline → H+ + L-1-pyrroline-3-hydroxy-5-carboxylate + NADH in the mitochondrion. HMR_4779 (EC 1.5.1.2), encoded by PYCR3 or PYCR2 or PYCR1 or LEFTY1.
- 2 H2O + L-1-pyrroline-3-hydroxy-5-carboxylate + NAD+ → H+ + L-erythro-4-hydroxyglutamate + NADH in the mitochondrion. HMR_4784 (EC 1.5.1.12), encoded by ALDH4A1.
- AKG + L-erythro-4-hydroxyglutamate → 4-hydroxy-2-oxoglutarate + glutamate in the mitochondrion. HMR_4786 (EC 2.6.1.1, 2.6.1.23), encoded by GOT1 or GOT2.
- 4-hydroxy-2-oxoglutarate → glyoxalate + pyruvate in the mitochondrion. HMR_4787 (EC 4.1.3.16), encoded by HOGA1.
- H+ + L-erythro-4-hydroxyglutamate + NADH ⇌ H2O + L-4-hydroxyglutamate semialdehyde + NAD+ in the mitochondrion. HMR_8097 (EC 1.5.1.12), encoded by ALDH4A1.
- H2O + L-1-pyrroline-3-hydroxy-5-carboxylate ⇌ L-4-hydroxyglutamate semialdehyde in the mitochondrion. HMR_8096 (EC 1.5.1.12), encoded by ALDH4A1.
- L-erythro-4-hydroxyglutamate + OAA → 4-hydroxy-2-oxoglutarate + aspartate in the mitochondrion. HMR_8098 (EC 2.6.1.21), encoded by GOT2.
- 2 H2O + L-1-pyrroline-3-hydroxy-5-carboxylate + NADP+ → H+ + L-erythro-4-hydroxyglutamate + NADPH in the mitochondrion. HMR_4785 (EC 1.5.1.12), encoded by ALDH4A1.
- NADP+ + trans-4-hydroxy-L-proline → H+ + L-1-pyrroline-3-hydroxy-5-carboxylate + NADPH in the mitochondrion. HMR_4781 (EC 1.5.1.2), encoded by PYCR3 or PYCR2 or PYCR1 or LEFTY1.
- 2 H+ + O2 + trans-4-hydroxy-L-proline → 2 H2O + L-1-pyrroline-3-hydroxy-5-carboxylate in the mitochondrion. HMR 4783 (EC 1.5.99.-), no gene assigned.
- FAD + proline → 1-pyrroline-5-carboxylate + FADH2 in the mitochondrion. HMR_8611 (EC 1.5.99.8), encoded by PRODH or PRODH2.
- 1-pyrroline-5-carboxylate + H+ + NADPH → NADP+ + proline in the mitochondrion. HMR_8609 (EC 1.5.1.2), encoded by PYCR3 or PYCR2 or PYCR1 or LEFTY1.
- 4-aminobutyrate + ATP + histidine → AMP + homocarnosine + PPi in the cytosol. HMR_4606 (EC 6.3.2.11), encoded by CARNS1.
- H2O + homocarnosine → 4-aminobutyrate + histidine in the cytosol. HMR_4607 (EC 3.4.13.18, 3.4.13.20), encoded by CNDP2 or CNDP1.